A KEGG organism pathway
Organism: Bacillus velezensis TrigoCor1448 (Prokaryotes > Bacteria > Bacilli > Bacillus)
The steps and any description are KEGG's general ones. This genome's genes are matched to them by orthology.

[Reaction sequence 1 (genes listed for only part of it)]
(1) CO2 + D-Ribulose 1,5-bisphosphate => 3-Phospho-D-glycerate. Reaction R00024. No gene is listed for this step.
(2) 3-Phospho-D-glycerate => 3-Phospho-D-glyceroyl phosphate. ATP + 3-Phospho-D-glycerate <=> ADP + 3-Phospho-D-glyceroyl phosphate (R01512, EC 2.7.2.3). Catalysed by phosphoglycerate kinase: pgk (AJ82_17675).
(3) 3-Phospho-D-glyceroyl phosphate => D-Glyceraldehyde 3-phosphate. D-Glyceraldehyde 3-phosphate + Orthophosphate + NAD+ <=> 3-Phospho-D-glyceroyl phosphate + NADH + H+ (R01061, EC 1.2.1.12, 1.2.1.59). Catalysed by glyceraldehyde 3-phosphate dehydrogenase (phosphorylating): AJ82_17685; glyceraldehyde-3-phosphate dehydrogenase (NAD(P)+) (phosphorylating): AJ82_14735. Alternatively: D-Glyceraldehyde 3-phosphate + Orthophosphate + NADP+ <=> 3-Phospho-D-glyceroyl phosphate + NADPH + H+ (R01063, EC 1.2.1.59). Catalysed by glyceraldehyde-3-phosphate dehydrogenase (NAD(P)+) (phosphorylating): AJ82_14735.
(4) D-Glyceraldehyde 3-phosphate <=> Glycerone phosphate (R01015, EC 5.3.1.1). Catalysed by triosephosphate isomerase (TIM): tpiA (AJ82_17670).
(5) D-Glyceraldehyde 3-phosphate + Glycerone phosphate => D-Fructose 1,6-bisphosphate. D-Fructose 1,6-bisphosphate <=> Glycerone phosphate + D-Glyceraldehyde 3-phosphate (R01068, EC 4.1.2.13). Catalysed by fructose-bisphosphate aldolase, class II: AJ82_19355.
(6) D-Fructose 1,6-bisphosphate => D-Fructose 6-phosphate. D-Fructose 1,6-bisphosphate + H2O <=> D-Fructose 6-phosphate + Orthophosphate (R00762, EC 3.1.3.11). Catalysed by fructose-1,6-bisphosphatase II: glpX (AJ82_19340); fructose-1,6-bisphosphatase III: AJ82_20875.
(7) D-Fructose 6-phosphate + D-Glyceraldehyde 3-phosphate <=> D-Erythrose 4-phosphate + D-Xylulose 5-phosphate (R01067, EC 2.2.1.1). Catalysed by transketolase: AJ82_10085.
(8) D-Erythrose 4-phosphate + Glycerone phosphate => Sedoheptulose 1,7-bisphosphate. Sedoheptulose 1,7-bisphosphate <=> Glycerone phosphate + D-Erythrose 4-phosphate (R01829, EC 4.1.2.13). Catalysed by fructose-bisphosphate aldolase, class II: AJ82_19355.
(9) From the product of step 7: D-Erythrose 4-phosphate + D-Fructose 6-phosphate => Sedoheptulose 7-phosphate + D-Glyceraldehyde 3-phosphate. Sedoheptulose 7-phosphate + D-Glyceraldehyde 3-phosphate <=> D-Erythrose 4-phosphate + D-Fructose 6-phosphate (R08575, EC 2.2.1.2). Catalysed by transaldolase: AJ82_19350.
(10) From the product of step 8: Sedoheptulose 1,7-bisphosphate => Sedoheptulose 7-phosphate. Reaction R01845. No gene is listed for this step.
(11) Sedoheptulose 7-phosphate + D-Glyceraldehyde 3-phosphate <=> D-Ribose 5-phosphate + D-Xylulose 5-phosphate (R01641, EC 2.2.1.1). Catalysed by transketolase: AJ82_10085.
(12) D-Ribose 5-phosphate <=> D-Ribulose 5-phosphate (R01056, EC 5.3.1.6). Catalysed by ribose 5-phosphate isomerase B: AJ82_19245.
(13) From the product of step 11: D-Xylulose 5-phosphate => D-Ribulose 5-phosphate. D-Ribulose 5-phosphate <=> D-Xylulose 5-phosphate (R01529, EC 5.1.3.1). Catalysed by ribulose-phosphate 3-epimerase: AJ82_08945.
(14) D-Ribulose 5-phosphate => D-Ribulose 1,5-bisphosphate. Reaction R01523. No gene is listed for this step.

[Further reactions]
  Oxaloacetate => (S)-Malate. (S)-Malate + NAD+ <=> Oxaloacetate + NADH + H+ (R00342, EC 1.1.1.37). Catalysed by malate dehydrogenase: AJ82_14795.
  Oxaloacetate => Phosphoenolpyruvate. ATP + Oxaloacetate <=> ADP + Phosphoenolpyruvate + CO2 (R00341, EC 4.1.1.49). Catalysed by phosphoenolpyruvate carboxykinase (ATP): AJ82_15635.

This pathway is Carbon fixation in photosynthetic organisms - Bacillus velezensis TrigoCor1448.
KEGG pathway bamt00710
Class: Metabolism > Energy metabolism
